A KEGG organism pathway
Organism: Winogradskyella sp. PG-2 (Prokaryotes > Bacteria > Bacteroidota > Winogradskyella) (part 2 of 6)
The steps and any description are KEGG's general ones. This genome's genes are matched to them by orthology.

## Reaction sequence 11
3) L-Aspartate 4-semialdehyde <=> L-Homoserine. L-Homoserine + NAD+ <=> L-Aspartate 4-semialdehyde + NADH + H+ (R01773, EC 1.1.1.3). Catalysed by bifunctional aspartokinase / homoserine dehydrogenase 1: WPG_3325. Alternatively: L-Homoserine + NADP+ <=> L-Aspartate 4-semialdehyde + NADPH + H+ (R01775, EC 1.1.1.3). Catalysed by bifunctional aspartokinase / homoserine dehydrogenase 1: WPG_3325.
4) L-Homoserine <=> O-Phospho-L-homoserine. ATP + L-Homoserine <=> ADP + O-Phospho-L-homoserine (R01771, EC 2.7.1.39). Catalysed by homoserine kinase: WPG_3326.
5) O-Phospho-L-homoserine <=> L-Threonine. O-Phospho-L-homoserine + H2O <=> L-Threonine + Orthophosphate (R01466, EC 4.2.3.1). Catalysed by threonine synthase: WPG_3327.

## Reaction sequence 12 (genes listed for only part of it)
1) Geranylgeranyl diphosphate <=> Prephytoene diphosphate. 2 Geranylgeranyl diphosphate <=> Diphosphate + Prephytoene diphosphate (R02065, EC 2.5.1.32). Catalysed by 15-cis-phytoene synthase: WPG_0038.
2) Prephytoene diphosphate <=> 15-cis-Phytoene. Prephytoene diphosphate <=> Diphosphate + 15-cis-Phytoene (R04218, EC 2.5.1.32). Catalysed by 15-cis-phytoene synthase: WPG_0038.
3) 15-cis-Phytoene <=> 15,9'-dicis-Phytofluene. Reaction R09653. No gene is listed for this step.
4) 15,9'-dicis-Phytofluene <=> 9,15,9'-tricis-zeta-Carotene. Reaction R09654. No gene is listed for this step.
5) 9,15,9'-tricis-zeta-Carotene <=> 9,9'-dicis-zeta-Carotene. Reaction R09655. No gene is listed for this step.
6) 9,9'-dicis-zeta-Carotene <=> 7,9,9'-tricis-Neurosporene. Reaction R09656. No gene is listed for this step.
7) 7,9,9'-tricis-Neurosporene <=> 7,9,7',9'-tetracis-Lycopene. Reaction R09658. No gene is listed for this step.
8) 7,9,7',9'-tetracis-Lycopene <=> Lycopene. Reaction R07512. No gene is listed for this step.
9) From the product of step 2: 15-cis-Phytoene <=> all-trans-Phytofluene. 15-cis-Phytoene + Acceptor <=> all-trans-Phytofluene + Reduced acceptor (R09692, EC 1.3.99.28, 1.3.99.29, 1.3.99.31). Catalysed by phytoene desaturase: WPG_0037.
10) all-trans-Phytofluene <=> all-trans-zeta-Carotene. all-trans-Phytofluene + Acceptor <=> all-trans-zeta-Carotene + Reduced acceptor (R04787, EC 1.3.99.28, 1.3.99.29, 1.3.99.31). Catalysed by phytoene desaturase: WPG_0037.
11) all-trans-zeta-Carotene <=> all-trans-Neurosporene. all-trans-zeta-Carotene + Reduced acceptor + Oxygen <=> all-trans-Neurosporene + 2 H2O + Acceptor (R04798, EC 1.3.99.26, 1.3.99.28, 1.3.99.31). Catalysed by phytoene desaturase: WPG_0037.
12) all-trans-Neurosporene <=> Lycopene. all-trans-Neurosporene + Reduced acceptor + Oxygen <=> Lycopene + Acceptor + 2 H2O (R04800, EC 1.3.99.26, 1.3.99.31). Catalysed by phytoene desaturase: WPG_0037.

## Reaction sequence 13
1) IMP <=> Xanthosine 5'-phosphate. IMP + NAD+ + H2O <=> Xanthosine 5'-phosphate + NADH + H+ (R01130, EC 1.1.1.205). Catalysed by IMP dehydrogenase: WPG_0052.
2) Xanthosine 5'-phosphate <=> GMP. ATP + Xanthosine 5'-phosphate + Ammonia <=> AMP + Diphosphate + GMP (R01230, EC 6.3.5.2). Catalysed by GMP synthase (glutamine-hydrolysing): WPG_2540. Alternatively: ATP + Xanthosine 5'-phosphate + L-Glutamine + H2O <=> AMP + Diphosphate + GMP + L-Glutamate (R01231, EC 6.3.5.2). Catalysed by GMP synthase (glutamine-hydrolysing): WPG_2540.
3) GMP <=> GDP. ATP + GMP <=> ADP + GDP (R00332, EC 2.7.4.8). Catalysed by guanylate kinase: WPG_1529.
4) GDP <=> GTP. ATP + GDP <=> ADP + GTP (R00330, EC 2.7.4.6). Catalysed by nucleoside-diphosphate kinase: WPG_0027.

## Reaction sequence 14
1) UMP <=> UDP. ATP + UMP <=> ADP + UDP (R00158, EC 2.7.4.22). Catalysed by uridylate kinase: WPG_0976.
2) UDP <=> UTP. ATP + UDP <=> ADP + UTP (R00156, EC 2.7.4.6). Catalysed by nucleoside-diphosphate kinase: WPG_0027.
3) UTP <=> CTP. ATP + UTP + Ammonia <=> ADP + Orthophosphate + CTP (R00571, EC 6.3.4.2). Catalysed by CTP synthase: WPG_0225. Alternatively: ATP + UTP + L-Glutamine + H2O <=> ADP + Orthophosphate + CTP + L-Glutamate (R00573, EC 6.3.4.2). Catalysed by CTP synthase: WPG_0225.
4) CTP <=> CDP. ATP + CDP <=> ADP + CTP (R00570, EC 2.7.4.6). Catalysed by nucleoside-diphosphate kinase: WPG_0027.

## Reaction sequence 15
1) D-Fructose 6-phosphate + D-Glyceraldehyde 3-phosphate <=> D-Erythrose 4-phosphate + D-Xylulose 5-phosphate (R01067, EC 2.2.1.1). Catalysed by transketolase: WPG_0251, WPG_0253.
2) D-Erythrose 4-phosphate + D-Fructose 6-phosphate <=> Sedoheptulose 7-phosphate + D-Glyceraldehyde 3-phosphate. Sedoheptulose 7-phosphate + D-Glyceraldehyde 3-phosphate <=> D-Erythrose 4-phosphate + D-Fructose 6-phosphate (R08575, EC 2.2.1.2). Catalysed by transaldolase: WPG_3451.
3) Sedoheptulose 7-phosphate + D-Glyceraldehyde 3-phosphate <=> D-Ribose 5-phosphate + D-Xylulose 5-phosphate (R01641, EC 2.2.1.1). Catalysed by transketolase: WPG_0251, WPG_0253.
4) D-Xylulose 5-phosphate <=> D-Ribulose 5-phosphate. D-Ribulose 5-phosphate <=> D-Xylulose 5-phosphate (R01529, EC 5.1.3.1). Catalysed by ribulose-phosphate 3-epimerase: WPG_1979.
5) D-Ribulose 5-phosphate <=> D-Ribose 5-phosphate. D-Ribose 5-phosphate <=> D-Ribulose 5-phosphate (R01056, EC 5.3.1.6). Catalysed by ribose 5-phosphate isomerase B: WPG_1307.

## Reaction sequence 16
1) Pantothenate <=> D-4'-Phosphopantothenate. ATP + Pantothenate <=> ADP + D-4'-Phosphopantothenate (R03018, EC 2.7.1.33). Catalysed by type III pantothenate kinase: WPG_1907.
2) D-4'-Phosphopantothenate <=> (R)-4'-Phosphopantothenoyl-L-cysteine. CTP + D-4'-Phosphopantothenate + L-Cysteine <=> CMP + Diphosphate + (R)-4'-Phosphopantothenoyl-L-cysteine (R04231, EC 6.3.2.5). Catalysed by phosphopantothenoylcysteine decarboxylase / phosphopantothenate---cysteine ligase: WPG_3508.
3) (R)-4'-Phosphopantothenoyl-L-cysteine <=> Pantetheine 4'-phosphate. (R)-4'-Phosphopantothenoyl-L-cysteine <=> Pantetheine 4'-phosphate + CO2 (R03269, EC 4.1.1.36). Catalysed by phosphopantothenoylcysteine decarboxylase / phosphopantothenate---cysteine ligase: WPG_3508.
4) Pantetheine 4'-phosphate <=> Dephospho-CoA. ATP + Pantetheine 4'-phosphate <=> Diphosphate + Dephospho-CoA (R03035, EC 2.7.7.3). Catalysed by pantetheine-phosphate adenylyltransferase: WPG_2246.
5) Dephospho-CoA <=> CoA. ATP + Dephospho-CoA <=> ADP + CoA (R00130, EC 2.7.1.24). Catalysed by dephospho-CoA kinase: WPG_3499.

## Reaction sequence 17
1) Pimeloyl-[acyl-carrier protein] <=> 8-Amino-7-oxononanoate. Pimeloyl-[acyl-carrier protein] + L-Alanine <=> 8-Amino-7-oxononanoate + Acyl-carrier protein + CO2 (R10124, EC 2.3.1.47). Catalysed by 8-amino-7-oxononanoate synthase: WPG_1558.
2) New starting compound: Pimeloyl-CoA <=> 8-Amino-7-oxononanoate. Pimeloyl-CoA + L-Alanine <=> 8-Amino-7-oxononanoate + CoA + CO2 (R03210, EC 2.3.1.47). Catalysed by 8-amino-7-oxononanoate synthase: WPG_1558.
3) 8-Amino-7-oxononanoate <=> 7,8-Diaminononanoate. S-Adenosyl-L-methionine + 8-Amino-7-oxononanoate <=> S-Adenosyl-4-methylthio-2-oxobutanoate + 7,8-Diaminononanoate (R03231, EC 2.6.1.62). Catalysed by adenosylmethionine---8-amino-7-oxononanoate aminotransferase: WPG_1555.
4) 7,8-Diaminononanoate <=> Dethiobiotin. ATP + 7,8-Diaminononanoate + CO2 <=> ADP + Orthophosphate + Dethiobiotin (R03182, EC 6.3.3.3). Catalysed by dethiobiotin synthetase: WPG_1556.
5) Dethiobiotin <=> Biotin. Dethiobiotin + Sulfur donor + 2 S-Adenosyl-L-methionine + 2 e- + 2 H+ <=> Biotin + 2 L-Methionine + 2 5'-Deoxyadenosine (R01078, EC 2.8.1.6). Catalysed by biotin synthase: WPG_1548.

## Reaction sequence 18
1) Sulfate <=> Adenylyl sulfate. ATP + Sulfate <=> Diphosphate + Adenylyl sulfate (R00529, EC 2.7.7.4). Catalysed by sulfate adenylyltransferase subunit 1: WPG_1953; sulfate adenylyltransferase subunit 2: WPG_1952.
2) Adenylyl sulfate <=> 3'-Phosphoadenylyl sulfate. ATP + Adenylyl sulfate <=> ADP + 3'-Phosphoadenylyl sulfate (R00509, EC 2.7.1.25). Catalysed by adenylylsulfate kinase: WPG_1951.
3) 3'-Phosphoadenylyl sulfate <=> Sulfite. Thioredoxin + 3'-Phosphoadenylyl sulfate <=> Thioredoxin disulfide + Sulfite + Adenosine 3',5'-bisphosphate (R02021, EC 1.8.4.8). Catalysed by phosphoadenosine phosphosulfate reductase: WPG_0734.
4) Sulfite <=> Hydrogen sulfide. Hydrogen sulfide + 3 NADP+ + 3 H2O <=> Sulfite + 3 NADPH + 3 H+ (R00858, EC 1.8.1.2). Catalysed by sulfite reductase (NADPH) flavoprotein alpha-component: WPG_0452. Alternatively: Hydrogen sulfide + 6 Oxidized ferredoxin + 3 H2O <=> Sulfite + 6 Reduced ferredoxin + 6 H+ (R00859, EC 1.8.7.1). Catalysed by sulfite reductase (ferredoxin): WPG_0733.

## Reaction sequence 19
1) IMP <=> N6-(1,2-Dicarboxyethyl)-AMP. GTP + IMP + L-Aspartate <=> GDP + Orthophosphate + N6-(1,2-Dicarboxyethyl)-AMP (R01135, EC 6.3.4.4). Catalysed by adenylosuccinate synthase: WPG_0269.
2) N6-(1,2-Dicarboxyethyl)-AMP <=> AMP. N6-(1,2-Dicarboxyethyl)-AMP <=> Fumarate + AMP (R01083, EC 4.3.2.2). Catalysed by adenylosuccinate lyase: WPG_2614.
3) AMP <=> ADP. ATP + AMP <=> 2 ADP (R00127, EC 2.7.4.3). Catalysed by adenylate kinase: WPG_0363, WPG_0581.
4) ADP <=> ATP. ATP + NDP <=> ADP + Nucleoside triphosphate (R00331, EC 2.7.4.6). Catalysed by nucleoside-diphosphate kinase: WPG_0027.

## Reaction sequence 20
1) D-Ribulose 5-phosphate <=> D-Arabinose 5-phosphate. D-Arabinose 5-phosphate <=> D-Ribulose 5-phosphate (R01530, EC 5.3.1.13). Catalysed by arabinose-5-phosphate isomerase: WPG_0150.
2) D-Arabinose 5-phosphate <=> 3-Deoxy-D-manno-octulosonate 8-phosphate. 3-Deoxy-D-manno-octulosonate 8-phosphate + Orthophosphate <=> Phosphoenolpyruvate + D-Arabinose 5-phosphate + H2O (R03254, EC 2.5.1.55). Catalysed by 2-dehydro-3-deoxyphosphooctonate aldolase (KDO 8-P synthase): WPG_2391.
3) 3-Deoxy-D-manno-octulosonate 8-phosphate <=> 3-Deoxy-D-manno-octulosonate. 3-Deoxy-D-manno-octulosonate 8-phosphate + H2O <=> 3-Deoxy-D-manno-octulosonate + Orthophosphate (R03350, EC 3.1.3.45). Catalysed by 3-deoxy-D-manno-octulosonate 8-phosphate phosphatase (KDO 8-P phosphatase): WPG_2715.
4) 3-Deoxy-D-manno-octulosonate <=> CMP-3-deoxy-D-manno-octulosonate. CTP + 3-Deoxy-D-manno-octulosonate <=> Diphosphate + CMP-3-deoxy-D-manno-octulosonate (R03351, EC 2.7.7.38). Catalysed by 3-deoxy-manno-octulosonate cytidylyltransferase (CMP-KDO synthetase): WPG_2938.

## Reaction sequence 21 (genes listed for only part of it)
1) L-Histidine <=> Urocanate. L-Histidine <=> Urocanate + Ammonia (R01168, EC 4.3.1.3). Catalysed by histidine ammonia-lyase: WPG_3322.
2) Urocanate <=> 4-Imidazolone-5-propanoate. 4-Imidazolone-5-propanoate <=> Urocanate + H2O (R02914, EC 4.2.1.49). Catalysed by urocanate hydratase: WPG_0668.
3) 4-Imidazolone-5-propanoate <=> N-Formimino-L-glutamate. 4-Imidazolone-5-propanoate + H2O <=> N-Formimino-L-glutamate (R02288, EC 3.5.2.7). Catalysed by imidazolonepropionase: WPG_3272.
4) N-Formimino-L-glutamate <=> N-Formyl-L-glutamate. Reaction R02286. No gene is listed for this step.
5) N-Formyl-L-glutamate <=> L-Glutamate. Reaction R00525. No gene is listed for this step.
- Alternative to steps 4-5: N-Formimino-L-glutamate <=> L-Glutamate. N-Formimino-L-glutamate + H2O <=> L-Glutamate + Formamide (R02285, EC 3.5.3.8). Catalysed by formiminoglutamase: WPG_3274.

## Reaction sequence 22
1) Glycine + Lipoylprotein <=> [Protein]-S8-aminomethyldihydrolipoyllysine + CO2 (R03425, EC 1.4.4.2). Catalysed by glycine cleavage system P protein (glycine dehydrogenase): WPG_0596.
2) [Protein]-S8-aminomethyldihydrolipoyllysine + Tetrahydrofolate <=> Dihydrolipoylprotein + 5,10-Methylenetetrahydrofolate + Ammonia (R04125, EC 2.1.2.10). Catalysed by glycine cleavage system T protein (aminomethyltransferase): WPG_3044.
3) Dihydrolipoylprotein <=> Lipoylprotein. Dihydrolipoylprotein + NAD+ <=> Lipoylprotein + NADH + H+ (R03815, EC 1.8.1.4). Catalysed by dihydrolipoyl dehydrogenase: WPG_2888, WPG_3438.
4) From the substrate of step 2: Glycine + Tetrahydrofolate <=> Ammonia + 5,10-Methylenetetrahydrofolate. Glycine + Tetrahydrofolate + NAD+ <=> 5,10-Methylenetetrahydrofolate + Ammonia + CO2 + NADH + H+ (R01221, EC 1.4.1.27). Catalysed by glycine cleavage system P protein (glycine dehydrogenase): WPG_0596; dihydrolipoyl dehydrogenase: WPG_2888, WPG_3438; glycine cleavage system T protein (aminomethyltransferase): WPG_3044; glycine cleavage system H protein: WPG_0895.

## Reaction sequence 23
1) 3-Methyl-2-oxobutanoic acid + Acetyl-CoA <=> alpha-Isopropylmalate. alpha-Isopropylmalate + CoA <=> Acetyl-CoA + 3-Methyl-2-oxobutanoic acid + H2O (R01213, EC 2.3.3.13). Catalysed by 2-isopropylmalate synthase: WPG_1850.
2) alpha-Isopropylmalate => (2R,3S)-3-Isopropylmalate. alpha-Isopropylmalate <=> 2-Isopropylmaleate + H2O (R03968, EC 4.2.1.33). Catalysed by 3-isopropylmalate/(R)-2-methylmalate dehydratase large subunit: WPG_1851; 3-isopropylmalate/(R)-2-methylmalate dehydratase small subunit: WPG_1852. Then: (2R,3S)-3-Isopropylmalate <=> 2-Isopropylmaleate + H2O (R04001, EC 4.2.1.33). Catalysed by 3-isopropylmalate/(R)-2-methylmalate dehydratase large subunit: WPG_1851; 3-isopropylmalate/(R)-2-methylmalate dehydratase small subunit: WPG_1852.
3) (2R,3S)-3-Isopropylmalate <=> 4-Methyl-2-oxopentanoate. (2R,3S)-3-Isopropylmalate + NAD+ <=> (2S)-2-Isopropyl-3-oxosuccinate + NADH + H+ (R04426, EC 1.1.1.85). Catalysed by 3-isopropylmalate dehydrogenase: WPG_1853. Then: 4-Methyl-2-oxopentanoate + CO2 <=> (2S)-2-Isopropyl-3-oxosuccinate (R01652). Non-enzymatic.

## Reaction sequence 24 (genes listed for only part of it)
1) Acetyl-CoA <=> Malonyl-CoA. ATP + Acetyl-CoA + HCO3- <=> ADP + Orthophosphate + Malonyl-CoA (R00742, EC 6.4.1.2). Catalysed by acetyl-CoA carboxylase, biotin carboxylase subunit: WPG_1253, WPG_2775; acetyl-CoA carboxylase carboxyl transferase subunit alpha: WPG_0247; acetyl-CoA carboxylase carboxyl transferase subunit beta: WPG_1989; acetyl-CoA carboxylase biotin carboxyl carrier protein: WPG_1254.
2) Malonyl-CoA <=> Malonyl-[acyl-carrier protein]. Malonyl-CoA + Acyl-carrier protein <=> CoA + Malonyl-[acyl-carrier protein] (R01626, EC 2.3.1.39). Catalysed by [acyl-carrier-protein] S-malonyltransferase: WPG_0778.
3) From the substrate of step 1: Acetyl-CoA <=> Acetyl-[acyl-carrier protein]. Reaction R01624. No gene is listed for this step.
4) Acetyl-[acyl-carrier protein] + Malonyl-[acyl-carrier protein] <=> Acetoacetyl-[acp]. Reaction R04355 (WPG_1210), as in step 1 of reaction sequence 1.
- Alternative to steps 3-4: Acetyl-CoA + Malonyl-[acyl-carrier protein] <=> Acetoacetyl-[acp]. Acetyl-CoA + Malonyl-[acyl-carrier protein] <=> Acetoacetyl-[acp] + CoA + CO2 (R10707, EC 2.3.1.180). Catalysed by 3-oxoacyl-[acyl-carrier-protein] synthase III: WPG_0597, WPG_1255, WPG_2494.

## Reaction sequence 25
1) Pyruvate + Thiamin diphosphate => 2-(alpha-Hydroxyethyl)thiamine diphosphate. Pyruvate + Thiamin diphosphate <=> 2-(alpha-Hydroxyethyl)thiamine diphosphate + CO2 (R00014, EC 1.2.4.1, 2.2.1.6). Catalysed by pyruvate dehydrogenase E1 component subunit alpha: WPG_0616; pyruvate dehydrogenase E1 component subunit beta: WPG_0765; acetolactate synthase I/II/III large subunit: WPG_1874; acetolactate synthase I/III small subunit: WPG_1873.
2) 2-(alpha-Hydroxyethyl)thiamine diphosphate + Enzyme N6-(lipoyl)lysine <=> [Dihydrolipoyllysine-residue acetyltransferase] S-acetyldihydrolipoyllysine + Thiamin diphosphate (R03270, EC 1.2.4.1). Catalysed by pyruvate dehydrogenase E1 component subunit alpha: WPG_0616; pyruvate dehydrogenase E1 component subunit beta: WPG_0765.
3) [Dihydrolipoyllysine-residue acetyltransferase] S-acetyldihydrolipoyllysine => Acetyl-CoA + Enzyme N6-(dihydrolipoyl)lysine. Acetyl-CoA + Enzyme N6-(dihydrolipoyl)lysine <=> CoA + [Dihydrolipoyllysine-residue acetyltransferase] S-acetyldihydrolipoyllysine (R02569, EC 2.3.1.12). Catalysed by pyruvate dehydrogenase E2 component (dihydrolipoyllysine-residue acetyltransferase): WPG_0615.
- Alternative to steps 1-3: Pyruvate <=> Acetyl-CoA. Pyruvate + CoA + NAD+ <=> Acetyl-CoA + CO2 + NADH + H+ (R00209, EC 1.2.1.104). Catalysed by pyruvate dehydrogenase E1 component subunit alpha: WPG_0616; pyruvate dehydrogenase E1 component subunit beta: WPG_0765; dihydrolipoyl dehydrogenase: WPG_2888, WPG_3438; pyruvate dehydrogenase E2 component (dihydrolipoyllysine-residue acetyltransferase): WPG_0615. Alternatively: 2 Reduced ferredoxin + Acetyl-CoA + CO2 + 2 H+ <=> 2 Oxidized ferredoxin + Pyruvate + CoA (R01196, EC 1.2.7.1). Catalysed by pyruvate-ferredoxin/flavodoxin oxidoreductase: WPG_1262. Alternatively: Pyruvate + CoA + Oxidized flavodoxin <=> Acetyl-CoA + CO2 + Reduced flavodoxin (R10866, EC 1.2.8.1). Catalysed by pyruvate-ferredoxin/flavodoxin oxidoreductase: WPG_1262.
4) Enzyme N6-(dihydrolipoyl)lysine <=> Enzyme N6-(lipoyl)lysine. Reaction R07618 (WPG_2888, WPG_3438), as in step 6 of reaction sequence 2.

## Reaction sequence 26
1) D-Glucose 1-phosphate <=> dTDP-glucose. dTTP + D-Glucose 1-phosphate <=> Diphosphate + dTDP-glucose (R02328, EC 2.7.7.24). Catalysed by glucose-1-phosphate thymidylyltransferase: WPG_1343, WPG_1386, WPG_2634.
2) dTDP-glucose <=> dTDP-4-oxo-6-deoxy-D-glucose. dTDP-glucose <=> dTDP-4-oxo-6-deoxy-D-glucose + H2O (R06513, EC 4.2.1.46). Catalysed by dTDP-glucose 4,6-dehydratase: WPG_1342.
3) dTDP-4-oxo-6-deoxy-D-glucose <=> dTDP-4-dehydro-beta-L-rhamnose (R06514, EC 5.1.3.13). Catalysed by dTDP-4-dehydrorhamnose 3,5-epimerase: WPG_1344.
4) dTDP-4-dehydro-beta-L-rhamnose <=> dTDP-L-rhamnose. dTDP-L-rhamnose + NADP+ <=> dTDP-4-dehydro-beta-L-rhamnose + NADPH + H+ (R02777, EC 1.1.1.133). Catalysed by dTDP-4-dehydrorhamnose reductase: WPG_1345.

## Reaction sequence 27
1) Octanoyl-[acp] <=> [Lipoyl-carrier protein E2]-N6-octanoyl-L-lysine. Octanoyl-[acp] + Lipoyl-carrier protein E2 <=> [Lipoyl-carrier protein E2]-N6-octanoyl-L-lysine + Acyl-carrier protein (R12427, EC 2.3.1.181). Catalysed by lipoyl(octanoyl) transferase: WPG_0643.
2) [Lipoyl-carrier protein E2]-N6-octanoyl-L-lysine <=> Enzyme N6-(dihydrolipoyl)lysine. [Lipoyl-carrier protein E2]-N6-octanoyl-L-lysine + [Fe-S] cluster scaffold protein carrying a [4Fe-4S]2+ cluster + 2 S-Adenosyl-L-methionine + 2 Reduced [2Fe-2S] ferredoxin + 8 H+ <=> Enzyme N6-(dihydrolipoyl)lysine + [Fe-S] cluster scaffold protein + 2 Hydrogen sulfide + 4 Fe2+ + 2 L-Methionine + 2 5'-Deoxyadenosine + 2 Oxidized [2Fe-2S] ferredoxin (R12423, EC 2.8.1.8). Catalysed by lipoyl synthase: WPG_2062.
3) From the substrate of step 1: Octanoyl-[acp] <=> [Glycine cleavage system H]-N6-octanoyl-L-lysine. Octanoyl-[acp] + Glycine cleavage system H <=> [Glycine cleavage system H]-N6-octanoyl-L-lysine + Acyl-carrier protein (R12428, EC 2.3.1.181). Catalysed by lipoyl(octanoyl) transferase: WPG_0643.
4) [Glycine cleavage system H]-N6-octanoyl-L-lysine <=> Dihydrolipoylprotein. [Glycine cleavage system H]-N6-octanoyl-L-lysine + [Fe-S] cluster scaffold protein carrying a [4Fe-4S]2+ cluster + 2 S-Adenosyl-L-methionine + 2 Reduced [2Fe-2S] ferredoxin + 8 H+ <=> Dihydrolipoylprotein + [Fe-S] cluster scaffold protein + 2 Hydrogen sulfide + 4 Fe2+ + 2 L-Methionine + 2 5'-Deoxyadenosine + 2 Oxidized [2Fe-2S] ferredoxin (R12424, EC 2.8.1.8). Catalysed by lipoyl synthase: WPG_2062.

## Reaction sequence 28
1) L-Ornithine <=> L-Glutamate 5-semialdehyde. L-Ornithine + 2-Oxoglutarate <=> L-Glutamate 5-semialdehyde + L-Glutamate (R00667, EC 2.6.1.13). Catalysed by ornithine--oxo-acid transaminase: WPG_2870.
2) L-Glutamate 5-semialdehyde <=> (S)-1-Pyrroline-5-carboxylate. L-Glutamate 5-semialdehyde <=> (S)-1-Pyrroline-5-carboxylate + H2O (R03314). Non-enzymatic.
3) (S)-1-Pyrroline-5-carboxylate <=> L-Proline. L-Proline + NAD+ <=> (S)-1-Pyrroline-5-carboxylate + NADH + H+ (R01248, EC 1.5.1.2). Catalysed by pyrroline-5-carboxylate reductase: WPG_1866. Alternatively: L-Proline + NADP+ <=> (S)-1-Pyrroline-5-carboxylate + NADPH + H+ (R01251, EC 1.5.1.2). Catalysed by pyrroline-5-carboxylate reductase: WPG_1866.
4) L-Proline <=> (S)-1-Pyrroline-5-carboxylate. L-Proline + Quinone <=> (S)-1-Pyrroline-5-carboxylate + Hydroquinone (R01253, EC 1.5.5.2). Catalysed by proline dehydrogenase: WPG_3234.

## Reaction sequence 29
1) GMP <=> Guanosine. GMP + H2O <=> Guanosine + Orthophosphate (R01227, EC 3.1.3.5). Catalysed by 5'-nucleotidase: WPG_3514; 5'/3'-nucleotidase: WPG_1923.
2) Guanosine <=> Guanine. Guanosine + Orthophosphate <=> Guanine + alpha-D-Ribose 1-phosphate (R02147, EC 2.4.2.1). Catalysed by purine-nucleoside phosphorylase: WPG_1829.
3) Guanine <=> Xanthine. Guanine + H2O <=> Xanthine + Ammonia (R01676, EC 3.5.4.3). Catalysed by guanine deaminase: WPG_1841.
4) Xanthine <=> Urate. Xanthine + NAD+ + H2O <=> Urate + NADH + H+ (R02103, EC 1.17.1.4). Catalysed by xanthine dehydrogenase small subunit: WPG_1840; xanthine dehydrogenase large subunit: WPG_1839.

## Reaction sequence 30
1) UDP-N-acetyl-alpha-D-glucosamine <=> UDP-N-acetyl-2-amino-2-deoxy-D-glucuronate. UDP-N-acetyl-alpha-D-glucosamine + 2 NAD+ + H2O <=> UDP-N-acetyl-2-amino-2-deoxy-D-glucuronate + 2 NADH + 2 H+ (R00421, EC 1.1.1.136). Catalysed by UDP-N-acetyl-D-glucosamine/UDP-N-acetyl-D-galactosamine dehydrogenase: WPG_0186.
2) UDP-N-acetyl-2-amino-2-deoxy-D-glucuronate <=> UDP-N-acetyl-D-galactosaminuronic acid (R08706, EC 5.1.3.45). Catalysed by UDP-N-acetylglucosamine/UDP-N-acetyl-alpha-D-glucosaminouronate 4-epimerase: WPG_0185.
3) From the substrate of step 1: UDP-N-acetyl-alpha-D-glucosamine <=> UDP-N-acetyl-D-galactosamine (R00418, EC 5.1.3.7). Catalysed by UDP-N-acetylglucosamine/UDP-N-acetyl-alpha-D-glucosaminouronate 4-epimerase: WPG_0185.
4) UDP-N-acetyl-D-galactosamine <=> UDP-N-acetyl-D-galactosaminuronic acid. UDP-N-acetyl-D-galactosamine + 2 NAD+ + H2O <=> UDP-N-acetyl-D-galactosaminuronic acid + 2 NADH + 2 H+ (R06894, EC 1.1.1.-). Catalysed by UDP-N-acetyl-D-glucosamine/UDP-N-acetyl-D-galactosamine dehydrogenase: WPG_0186.

## Reaction sequence 31
1) Lycopene <=> gamma-Carotene (R05341, EC 5.5.1.19). Catalysed by lycopene beta-cyclase: WPG_0049.
2) gamma-Carotene <=> beta-Carotene (R03824, EC 5.5.1.19). Catalysed by lycopene beta-cyclase: WPG_0049.
3) beta-Carotene => beta-Cryptoxanthin. beta-Carotene + 2 Reduced ferredoxin + H+ + Oxygen <=> beta-Cryptoxanthin + 2 Oxidized ferredoxin + H2O (R07558, EC 1.14.15.24). Catalysed by beta-carotene 3-hydroxylase: WPG_0039.
4) beta-Cryptoxanthin => Zeaxanthin. beta-Cryptoxanthin + 2 Reduced ferredoxin + H+ + Oxygen <=> Zeaxanthin + 2 Oxidized ferredoxin + H2O (R07559, EC 1.14.15.24). Catalysed by beta-carotene 3-hydroxylase: WPG_0039.

## Reaction sequence 32
1) 3-Phospho-D-glycerate <=> 3-Phosphonooxypyruvate. 3-Phospho-D-glycerate + NAD+ <=> 3-Phosphonooxypyruvate + NADH + H+ (R01513, EC 1.1.1.95). Catalysed by D-3-phosphoglycerate dehydrogenase / 2-oxoglutarate reductase: WPG_1087, WPG_3259.
2) 3-Phosphonooxypyruvate <=> O-Phospho-L-serine. O-Phospho-L-serine + 2-Oxoglutarate <=> 3-Phosphonooxypyruvate + L-Glutamate (R04173, EC 2.6.1.52). Catalysed by phosphoserine aminotransferase: WPG_3258.
3) O-Phospho-L-serine <=> L-Serine. O-Phospho-L-serine + H2O <=> L-Serine + Orthophosphate (R00582, EC 3.1.3.3). Catalysed by phosphoserine phosphatase: WPG_3014.

## Reaction sequence 33
1) Dimethylallyl diphosphate + Isopentenyl diphosphate <=> Geranyl diphosphate. Dimethylallyl diphosphate + Isopentenyl diphosphate <=> Diphosphate + Geranyl diphosphate (R01658, EC 2.5.1.1). Catalysed by geranylgeranyl diphosphate synthase, type II: WPG_0996.
2) Geranyl diphosphate + Isopentenyl diphosphate <=> trans,trans-Farnesyl diphosphate. Geranyl diphosphate + Isopentenyl diphosphate <=> Diphosphate + trans,trans-Farnesyl diphosphate (R02003, EC 2.5.1.10). Catalysed by geranylgeranyl diphosphate synthase, type II: WPG_0996.
3) trans,trans-Farnesyl diphosphate + Isopentenyl diphosphate <=> Geranylgeranyl diphosphate. trans,trans-Farnesyl diphosphate + Isopentenyl diphosphate <=> Diphosphate + Geranylgeranyl diphosphate (R02061, EC 2.5.1.29). Catalysed by geranylgeranyl diphosphate synthase, type II: WPG_0996.

## Reaction sequence 34
1) Phosphatidate <=> CDP-diacylglycerol. CTP + Phosphatidate <=> Diphosphate + CDP-diacylglycerol (R01799, EC 2.7.7.41). Catalysed by phosphatidate cytidylyltransferase: WPG_0505.
2) CDP-diacylglycerol <=> Phosphatidylserine. CDP-diacylglycerol + L-Serine <=> CMP + Phosphatidylserine (R01800, EC 2.7.8.8). Catalysed by CDP-diacylglycerol---serine O-phosphatidyltransferase: WPG_0156.
3) Phosphatidylserine <=> Phosphatidylethanolamine. Phosphatidylserine <=> Phosphatidylethanolamine + CO2 (R02055, EC 4.1.1.65). Catalysed by phosphatidylserine decarboxylase: WPG_0506.

## Reaction sequence 35 (genes listed for only part of it)
1) D-Glucose 1-phosphate <=> UDP-glucose. Reaction R00289. No gene is listed for this step.
2) UDP-glucose <=> Amylose. Reaction R00292. No gene is listed for this step.
3) From the substrate of step 1: D-Glucose 1-phosphate <=> ADP-glucose. ATP + D-Glucose 1-phosphate <=> Diphosphate + ADP-glucose (R00948, EC 2.7.7.27). Catalysed by glucose-1-phosphate adenylyltransferase: WPG_2892.
4) ADP-glucose <=> Amylose. ADP-glucose + Amylose <=> ADP + Amylose (R02421, EC 2.4.1.21). Catalysed by starch synthase: WPG_1578.
5) Amylose <=> Starch (R02110, EC 2.4.1.18). Catalysed by 1,4-alpha-glucan branching enzyme: WPG_2895.

## Reaction sequence 36
1) D-Fructose 6-phosphate <=> D-Mannose 6-phosphate. D-Mannose 6-phosphate <=> D-Fructose 6-phosphate (R00772, EC 5.3.1.8). Catalysed by mannose-6-phosphate isomerase: WPG_1753.
2) D-Mannose 6-phosphate <=> D-Mannose 1-phosphate (R01818, EC 5.4.2.8). Catalysed by phosphomannomutase: WPG_2846; mannose-1-phosphate guanylyltransferase / phosphomannomutase: WPG_0815.
3) D-Mannose 1-phosphate <=> GDP-mannose. GTP + D-Mannose 1-phosphate <=> Diphosphate + GDP-mannose (R00885, EC 2.7.7.13). Catalysed by mannose-1-phosphate guanylyltransferase: WPG_0604; mannose-1-phosphate guanylyltransferase / phosphomannomutase: WPG_0815.

## Reaction sequence 37
1) L-Serine + L-Homocysteine <=> L-Cystathionine. L-Serine + L-Homocysteine <=> L-Cystathionine + H2O (R01290, EC 4.2.1.22). Catalysed by cystathionine beta-synthase: WPG_2424, WPG_2973.
2) L-Cystathionine <=> L-Cysteine. L-Cystathionine + H2O <=> L-Cysteine + Ammonia + 2-Oxobutanoate (R01001, EC 4.4.1.1). Catalysed by cystathionine gamma-lyase: WPG_1538.

## Reaction sequence 38
1) GDP-mannose <=> GDP-4-dehydro-6-deoxy-D-mannose. GDP-mannose <=> GDP-4-dehydro-6-deoxy-D-mannose + H2O (R00888, EC 4.2.1.47). Catalysed by GDPmannose 4,6-dehydratase: WPG_1948.
2) GDP-4-dehydro-6-deoxy-D-mannose <=> GDP-L-fucose. GDP-L-fucose + NADP+ <=> GDP-4-dehydro-6-deoxy-D-mannose + NADPH + H+ (R05692, EC 1.1.1.271). Catalysed by GDP-L-fucose synthase: WPG_1949.

## Reaction sequence 39
1) UDP-glucose <=> UDP-glucuronate. UDP-glucose + H2O + 2 NAD+ <=> UDP-glucuronate + 2 NADH + 2 H+ (R00286, EC 1.1.1.22). Catalysed by UDPglucose 6-dehydrogenase: WPG_3215.
2) UDP-glucuronate <=> UDP-D-galacturonate (R01385, EC 5.1.3.6). Catalysed by UDP-glucuronate 4-epimerase: WPG_3214.

## Reaction sequence 40 (genes listed for only part of it)
1) GTP <=> Formamidopyrimidine nucleoside triphosphate. GTP + H2O <=> Formamidopyrimidine nucleoside triphosphate (R00428, EC 3.5.4.16). Catalysed by GTP cyclohydrolase IA: WPG_0437, WPG_2690.
2) Formamidopyrimidine nucleoside triphosphate <=> 2,5-Diaminopyrimidine nucleoside triphosphate. Formamidopyrimidine nucleoside triphosphate + H2O <=> 2,5-Diaminopyrimidine nucleoside triphosphate + Formate (R05046, EC 3.5.4.16). Catalysed by GTP cyclohydrolase IA: WPG_0437, WPG_2690.
3) 2,5-Diaminopyrimidine nucleoside triphosphate <=> 2,5-Diamino-6-(5'-triphosphoryl-3',4'-trihydroxy-2'-oxopentyl)-amino-4-oxopyrimidine (R05048, EC 3.5.4.16). Catalysed by GTP cyclohydrolase IA: WPG_0437, WPG_2690.
4) 2,5-Diamino-6-(5'-triphosphoryl-3',4'-trihydroxy-2'-oxopentyl)-amino-4-oxopyrimidine <=> 7,8-Dihydroneopterin 3'-triphosphate. 7,8-Dihydroneopterin 3'-triphosphate + H2O <=> 2,5-Diamino-6-(5'-triphosphoryl-3',4'-trihydroxy-2'-oxopentyl)-amino-4-oxopyrimidine (R04639, EC 3.5.4.16). Catalysed by GTP cyclohydrolase IA: WPG_0437, WPG_2690.
5) 7,8-Dihydroneopterin 3'-triphosphate <=> Dihydroneopterin phosphate. Reaction R04638. No gene is listed for this step.
6) Dihydroneopterin phosphate <=> 7,8-Dihydroneopterin. Reaction R04621. No gene is listed for this step.
7) 7,8-Dihydroneopterin <=> 6-(Hydroxymethyl)-7,8-dihydropterin. 7,8-Dihydroneopterin <=> Glycolaldehyde + 6-(Hydroxymethyl)-7,8-dihydropterin (R03504, EC 4.1.2.25). Catalysed by 7,8-dihydroneopterin aldolase/epimerase/oxygenase: WPG_1317.
8) 6-(Hydroxymethyl)-7,8-dihydropterin <=> 6-Hydroxymethyl-7,8-dihydropterin diphosphate. Reaction R03503. No gene is listed for this step.
9) From the product of step 7: 6-(Hydroxymethyl)-7,8-dihydropterin <=> Dihydropteroate. 6-(Hydroxymethyl)-7,8-dihydropterin + 4-Aminobenzoate <=> Dihydropteroate + H2O (R03066, EC 2.5.1.15). Catalysed by dihydropteroate synthase: WPG_0421.
10) From the product of step 8: 6-Hydroxymethyl-7,8-dihydropterin diphosphate <=> Dihydropteroate. 6-Hydroxymethyl-7,8-dihydropterin diphosphate + 4-Aminobenzoate <=> Diphosphate + Dihydropteroate (R03067, EC 2.5.1.15). Catalysed by dihydropteroate synthase: WPG_0421.
11) Dihydropteroate <=> Dihydrofolate. ATP + Dihydropteroate + L-Glutamate <=> ADP + Orthophosphate + Dihydrofolate (R02237, EC 6.3.2.12, 6.3.2.17). Catalysed by dihydrofolate synthase / folylpolyglutamate synthase: WPG_0622.
12) Dihydrofolate <=> Tetrahydrofolate. Tetrahydrofolate + NAD+ <=> Dihydrofolate + NADH + H+ (R00936, EC 1.5.1.3). Catalysed by dihydrofolate reductase: WPG_0772. Alternatively: Tetrahydrofolate + NADP+ <=> Dihydrofolate + NADPH + H+ (R00939, EC 1.5.1.3). Catalysed by dihydrofolate reductase: WPG_0772.

## Reaction sequence 41
1) UDP-N-acetyl-alpha-D-glucosamine <=> UDP-3-O-(3-hydroxytetradecanoyl)-N-acetylglucosamine. (3R)-3-Hydroxytetradecanoyl-[acyl-carrier protein] + UDP-N-acetyl-alpha-D-glucosamine <=> Acyl-carrier protein + UDP-3-O-(3-hydroxytetradecanoyl)-N-acetylglucosamine (R04567, EC 2.3.1.129). Catalysed by UDP-N-acetylglucosamine acyltransferase: WPG_3204.
2) UDP-3-O-(3-hydroxytetradecanoyl)-N-acetylglucosamine <=> UDP-3-O-(3-hydroxytetradecanoyl)-D-glucosamine. UDP-3-O-(3-hydroxytetradecanoyl)-N-acetylglucosamine + H2O <=> UDP-3-O-(3-hydroxytetradecanoyl)-D-glucosamine + Acetate (R04587, EC 3.5.1.108). Catalysed by UDP-3-O-[3-hydroxymyristoyl] N-acetylglucosamine deacetylase / 3-hydroxyacyl-[acyl-carrier-protein] dehydratase: WPG_3205.
3) UDP-3-O-(3-hydroxytetradecanoyl)-D-glucosamine <=> UDP-2,3-bis(3-hydroxytetradecanoyl)glucosamine. UDP-3-O-(3-hydroxytetradecanoyl)-D-glucosamine + (3R)-3-Hydroxytetradecanoyl-[acyl-carrier protein] <=> UDP-2,3-bis(3-hydroxytetradecanoyl)glucosamine + Acyl-carrier protein (R04550, EC 2.3.1.191). Catalysed by UDP-3-O-[3-hydroxymyristoyl] glucosamine N-acyltransferase: WPG_3159, WPG_3202, WPG_3206.
4) UDP-2,3-bis(3-hydroxytetradecanoyl)glucosamine <=> Lipid X. UDP-2,3-bis(3-hydroxytetradecanoyl)glucosamine + H2O <=> UMP + Lipid X (R04549, EC 3.6.1.54). Catalysed by UDP-2,3-diacylglucosamine hydrolase: WPG_1226.

The pathway described above: Metabolic pathways - Winogradskyella sp. PG-2
KEGG pathway win01100
